One subsystem of GCA_000026225.1 (dienerlab/2026_strain_course), a genome-scale metabolic model of an organism or community that the file does not name: 21 reactions and 23 genes.

1. L-Tyrosine:tRNA(Tyr) ligase (AMP-forming), EC 6.1.1.1
   ATP + L-Tyrosine + tRNA(Tyr) ⇌ PPi + H+ + AMP + L-Tyrosyl-tRNA(Tyr)  (cytosol)
   Genes: CU928158_2_1317
   KEGG R02918; MetaNetX MNXR105001

2. L-Alanine:tRNA(Ala) ligase (AMP-forming), EC 6.1.1.7
   ATP + L-Alanine + tRNA(Ala) ⇌ PPi + H+ + AMP + L-Alanyl-tRNA  (cytosol)
   Genes: CU928158_2_347
   KEGG R03038; MetaNetX MNXR107903

3. L-Arginine:tRNA(Arg) ligase (AMP-forming), EC 6.1.1.19
   ATP + L-Arginine + tRNA(Arg) ⇌ PPi + H+ + AMP + L-Arginyl-tRNA  (cytosol)
   Genes: CU928158_2_1116
   KEGG R03646; MetaNetX MNXR95950

4. L-Aspartate:tRNAAsn ligase (AMP-forming), EC 6.1.1.23, 6.1.1.12
   ATP + L-Aspartate + tRNA(Asn) → PPi + H+ + AMP + Asp-tRNA(Asn)  (cytosol)
   Genes: CU928158_2_1124
   KEGG R03647; MetaNetX MNXR96102

5. L-Asparagine:tRNA(Asn) ligase (AMP-forming), EC 6.1.1.22
   ATP + L-Asparagine + tRNA(Asn) ⇌ PPi + H+ + AMP + Asn-tRNA(Asn)  (cytosol)
   Genes: CU928158_2_999
   KEGG R03648; MetaNetX MNXR96064

6. L-Cysteine:tRNA(Cys) ligase (AMP-forming), EC 6.1.1.16
   ATP + L-Cysteine + tRNA(Cys) ⇌ PPi + H+ + AMP + L-Cysteinyl-tRNA(Cys)  (cytosol)
   Genes: CU928158_2_518
   KEGG R03650; MetaNetX MNXR97018

7. L-Glutamine:tRNA(Gln) ligase (AMP-forming), EC 6.1.1.18
   ATP + L-Glutamine + tRNA(Gln) ⇌ PPi + H+ + AMP + Gln-tRNA(Gln)  (cytosol)
   Genes: CU928158_2_2306
   KEGG R03652; MetaNetX MNXR100257

8. Glycine:tRNA(Gly) ligase (AMP-forming), EC 6.1.1.14
   ATP + Glycine + tRNA(Gly) → PPi + H+ + AMP + Glycyl-tRNA(Gly)  (cytosol)
   Genes: CU928158_2_3383 and CU928158_2_3384
   KEGG R03654; MetaNetX MNXR100365

9. L-Histidine:tRNA(His) ligase (AMP-forming), EC 6.1.1.21
   ATP + L-Histidine + tRNA(His) ⇌ PPi + H+ + AMP + L-Histidyl-tRNA(His)  (cytosol)
   Genes: CU928158_2_603
   KEGG R03655; MetaNetX MNXR100643

10. L-Isoleucine:tRNA(Ile) ligase (AMP-forming), EC 6.1.1.5
   ATP + L-Isoleucine + tRNA(Ile) → PPi + H+ + AMP + L-Isoleucyl-tRNA(Ile)  (cytosol)
   Genes: CU928158_2_17 or CU928158_2_4107
   KEGG R03656; MetaNetX MNXR100820

11. L-Leucine:tRNA(Leu) ligase (AMP-forming), EC 6.1.1.4
   ATP + L-Leucine + tRNA(Leu) ⇌ PPi + H+ + AMP + L-Leucyl-tRNA  (cytosol)
   Genes: CU928158_2_2338
   KEGG R03657; MetaNetX MNXR101053

12. L-Methionine:tRNAMet ligase (AMP-forming), EC 6.1.1.10
   ATP + L-Methionine + tRNA(Met) ⇌ PPi + H+ + AMP + L-Methionyl-tRNA  (cytosol)
   Genes: CU928158_2_2087
   KEGG R03659; MetaNetX MNXR101488

13. L-Phenylalanine:tRNA(Ala) ligase (AMP-forming), EC 6.1.1.20
   ATP + L-Phenylalanine + tRNA(Phe) ⇌ PPi + H+ + AMP + L-Phenylalanyl-tRNA(Phe)  (cytosol)
   Genes: CU928158_2_1261 and CU928158_2_1262
   KEGG R03660; MetaNetX MNXR102634

14. L-Proline:tRNA(Pro) ligase (AMP-forming), EC 6.1.1.15
   ATP + L-Proline + tRNA(Pro) ⇌ PPi + 2 H+ + AMP + L-Prolyl-tRNA(Pro)  (cytosol)
   Genes: CU928158_2_210
   KEGG R03661; MetaNetX MNXR103208

15. L-Serine:tRNA(Ser) ligase (AMP-forming), EC 6.1.1.11
   ATP + L-Serine + tRNA(Ser) ⇌ PPi + 2 H+ + AMP + L-Seryl-tRNA(Ser)  (cytosol)
   Genes: CU928158_2_968
   KEGG R03662; MetaNetX MNXR104350

16. L-Threonine:tRNA(Thr) ligase (AMP-forming), EC 6.1.1.3
   ATP + L-Threonine + tRNA(Thr) ⇌ PPi + 2 H+ + AMP + L-Threonyl-tRNA(Thr)  (cytosol)
   Genes: CU928158_2_1257
   KEGG R03663; MetaNetX MNXR104848

17. L-Tryptophan -tRNA(Trp) ligase (AMP-forming), EC 6.1.1.2
   ATP + L-Tryptophan + tRNA(Trp) → PPi + H+ + AMP + L-Tryptophanyl-tRNA(Trp)  (cytosol)
   Genes: CU928158_2_3180
   KEGG R03664; MetaNetX MNXR104948

18. L-Valine:tRNAVal ligase (AMP-forming), EC 6.1.1.9
   ATP + L-Valine + tRNA(Val) ⇌ PPi + H+ + AMP + L-Valyl-tRNA(Val)  (cytosol)
   Genes: CU928158_2_17 or CU928158_2_4107
   KEGG R03665; MetaNetX MNXR105186

19. L-Aspartate:tRNA(Asp) ligase (AMP-forming), EC 6.1.1.23, 6.1.1.12
   ATP + L-Aspartate + tRNA(Asp) ⇌ PPi + H+ + AMP + L-Aspartyl-tRNA(Asp)  (cytosol)
   Genes: CU928158_2_1124
   KEGG R05577; MetaNetX MNXR96101

20. L-Glutamate:tRNA(Glu) ligase (AMP-forming), EC 6.1.1.17
   ATP + L-Glutamate + tRNA-Glu → PPi + H+ + AMP + L-Glutamyl-tRNA-Glu  (cytosol)
   Genes: CU928158_2_709
   KEGG R05578; MetaNetX MNXR100295

21. Lysyl-tRNA synthetase, EC 6.1.1.6
   ATP + L-Lysine + tRNA(Lys) ⇌ PPi + H+ + AMP + L-Lysine-tRNA (Lys)  (cytosol)
   Genes: CU928158_2_1792 or CU928158_2_2686
   KEGG R03658; MetaNetX MNXR101264

Subsystem: tRNA charging